Nucleotide Salvage Pathway in Pseudomonas putida KT2440
Subsystem of m9-EX_fru_e:1.32Context_Model (extrevaro/e-merlin), a genome-scale metabolic model of Pseudomonas putida KT2440. It holds 82 reactions and 45 genes.
The model file names no subsystems; reactions are grouped by the subsystem or pathway that their identifiers have in BiGG, VMH, KEGG or MetaCyc, so a group may be only a fragment of its pathway.

1. AMP nucleosidase, EC 3.2.2.4
   AMP C10H12N5O7P + H2O => Adenine + Alpha-D-Ribose 5-phosphate  (cytosol)
   Genes: PP_4779

2. Adenine phosphoribosyltransferase, EC 2.4.2.7, 2.4.2.8
   Adenine + 5-Phospho-alpha-D-ribose 1-diphosphate => AMP C10H12N5O7P + Diphosphate  (cytosol)
   Genes: PP_4266

3. Ap4A synthetase, EC 2.7.7
   2 ATP C10H12N5O13P3 + H+ => P1,P4-Bis(5'-adenosyl) tetraphosphate + Diphosphate  (cytosol)
   Genes: PP_1496 or PP_3279

4. Guanylate cyclase, EC 4.6.1.1, 4.6.1.2
   GTP C10H12N5O14P3 => 3',5'-Cyclic GMP + Diphosphate  (cytosol)
   Genes: PP_0129 or PP_0165 or PP_1494 or PP_3581 or PP_4405 or PP_4670

5. 3',5'-cyclic-nucleotide phosphodiesterase, EC 3.1.4.17, 3.1.4.35
   3',5'-Cyclic GMP + H2O => GMP C10H12N5O8P + H+  (cytosol)
   Genes: PP_0914 or PP_1144 or PP_1761 or PP_3435

6. Guanylate kinase (GMP:ATP), EC 2.7.4.8
   ATP C10H12N5O13P3 + GMP C10H12N5O8P <=> ADP C10H12N5O10P2 + GDP C10H12N5O11P2  (cytosol)
   Genes: PP_5296

7. 5'-nucleotidase (GMP), EC 3.1.3.5
   GMP C10H12N5O8P + H2O => Guanosine + Phosphate  (cytosol)
   Genes: PP_1620

8. Guanine deaminase, EC 3.5.4.3
   Guanine + H2O + H+ => Ammonium + Xanthine  (cytosol)
   Genes: PP_4281

9. Xanthine phosphoribosyltransferase, EC 2.4.2.22, 2.4.2.8
   5-Phospho-alpha-D-ribose 1-diphosphate + Xanthine => Diphosphate + Xanthosine 5'-phosphate  (cytosol)
   Genes: PP_0747 or PP_5256

10. 5'-nucleotidase (XMP), EC 3.1.3.5
   H2O + Xanthosine 5'-phosphate => Phosphate + Xanthosine  (cytosol)
   Genes: PP_1620

11. Xanthosine hydrolase, EC 3.2.2.1
   H2O + Xanthosine => D-Ribose + Xanthine  (cytosol)
   Genes: PP_2460

12. Guanine phosphoribosyltransferase, EC 2.4.2.22, 2.4.2.7, 2.4.2.8
   Guanine + 5-Phospho-alpha-D-ribose 1-diphosphate => GMP C10H12N5O8P + Diphosphate  (cytosol)
   Genes: PP_0747

13. Nucleoside-diphosphate kinase (ATP:GDP), EC 2.7.4.6
   ATP C10H12N5O13P3 + GDP C10H12N5O11P2 <=> ADP C10H12N5O10P2 + GTP C10H12N5O14P3  (cytosol)
   Genes: PP_0849 or PP_1506

14. Nicotinate-nucleotide adenylyltransferase, EC 2.7.7.1, 2.7.7.18
   ATP C10H12N5O13P3 + H+ + Nicotinate D-ribonucleotide <=> Deamino-NAD+ + Diphosphate  (cytosol)
   Genes: PP_4810

15. 5'-nucleotidase (XMP), EC 3.1.3.5
   H2O + Xanthosine 5'-phosphate => Phosphate + Xanthosine  (periplasm)
   Genes: PP_1414

16. 5'-nucleotidase (IMP), EC 3.1.3.5, 3.1.3.99
   H2O + IMP C10H11N4O8P => Inosine + Phosphate  (periplasm)
   Genes: PP_1414

17. 5'-nucleotidase (dIMP) (periplasm)
   DIMP C10H12N4O7P + H2O => Deoxyinosine + Phosphate  (periplasm)
   Genes: PP_1414

18. 5'-nucleotidase (dUMP), EC 3.1.3.5, 3.1.3.89
   DUMP C9H11N2O8P + H2O => Deoxyuridine + Phosphate  (periplasm)
   Genes: PP_1414

19. 5'-nucleotidase (UMP), EC 3.1.3.5
   H2O + UMP C9H11N2O9P => Phosphate + Uridine  (periplasm)
   Genes: PP_1414

20. 5'-nucleotidase (dCMP), EC 3.1.3.5, 3.1.3.89
   DCMP C9H12N3O7P + H2O => Deoxycytidine + Phosphate  (periplasm)
   Genes: PP_1414

21. 5'-nucleotidase (CMP), EC 3.1.3.5, 3.1.3.91
   CMP C9H12N3O8P + H2O => Cytidine + Phosphate  (periplasm)
   Genes: PP_1414

22. 5'-nucleotidase (dTMP), EC 3.1.3.35, 3.1.3.5, 3.1.3.89
   DTMP C10H13N2O8P + H2O => Phosphate + Thymidine C10H14N2O5  (periplasm)
   Genes: PP_1414

23. 5'-nucleotidase (dAMP), EC 3.1.3.5, 3.1.3.89
   DAMP C10H12N5O6P + H2O => Deoxyadenosine + Phosphate  (periplasm)
   Genes: PP_1414

24. 5'-nucleotidase (AMP), EC 3.1.3.5
   AMP C10H12N5O7P + H2O => Adenosine + Phosphate  (cytosol)
   Genes: PP_1620

25. Adenosine kinase, EC 2.7.1.20, 2.7.1.74
   Adenosine + ATP C10H12N5O13P3 => ADP C10H12N5O10P2 + AMP C10H12N5O7P + H+  (cytosol)
   Genes: PP_1506

26. 5'-nucleotidase (AMP), EC 3.1.3.5
   AMP C10H12N5O7P + H2O => Adenosine + Phosphate  (periplasm)
   Genes: PP_1414

27. 5'-nucleotidase (dGMP), EC 3.1.3.5, 3.1.3.89
   DGMP C10H12N5O7P + H2O => Deoxyguanosine + Phosphate  (periplasm)
   Genes: PP_1414

28. 5'-nucleotidase (GMP), EC 3.1.3.5
   GMP C10H12N5O8P + H2O => Guanosine + Phosphate  (periplasm)
   Genes: PP_1414

29. Nucleoside-triphosphatase (ITP), EC 3.6.1, 3.6.1.5
   H2O + ITP C10H11N4O14P3 => H+ + IDP C10H11N4O11P2 + Phosphate  (cytosol)
   Genes: PP_4903

30. Adentylate kinase (ITP)
   AMP C10H12N5O7P + ITP C10H11N4O14P3 <=> ADP C10H12N5O10P2 + IDP C10H11N4O11P2  (cytosol)
   Genes: PP_1506

31. Nucleoside-triphosphatase (GTP), EC 3.6.1.15, 3.6.1.5, 3.6.5.1
   GTP C10H12N5O14P3 + H2O => GDP C10H12N5O11P2 + H+ + Phosphate  (cytosol)
   Genes: PP_4639 or PP_4893 or PP_4903

32. Nucleoside triphosphate pyrophosphorylase (ditp), EC 3.6.1.-, 3.6.1.66
   DITP(4-) + H2O => DIMP C10H12N4O7P + H+ + Diphosphate  (cytosol)
   Genes: PP_5100

33. 5'-nucleotidase (dIMP)
   DIMP C10H12N4O7P + H2O => Deoxyinosine + Phosphate  (cytosol)
   Genes: PP_1620

34. Nucleoside triphosphate pyrophosphorylase (xtp), EC 3.6.1.-, 3.6.1.66
   H2O + XTP => H+ + Diphosphate + Xanthosine 5'-phosphate  (cytosol)
   Genes: PP_5100

35. Nucleoside triphosphate pyrophosphorylase (gtp), EC 3.6.1.-, 3.6.1.8, 3.6.1.9
   GTP C10H12N5O14P3 + H2O => GMP C10H12N5O8P + H+ + Diphosphate  (cytosol)
   Genes: PP_1657

36. Nucleoside triphosphate pyrophosphorylase (atp), EC 3.6.1.8, 3.6.1.9
   ATP C10H12N5O13P3 + H2O => AMP C10H12N5O7P + H+ + Diphosphate  (cytosol)
   Genes: PP_1657

37. Nucleoside triphosphate pyrophosphorylase (itp), EC 3.6.1.-, 3.6.1.8, 3.6.1.9
   H2O + ITP C10H11N4O14P3 => H+ + IMP C10H11N4O8P + Diphosphate  (cytosol)
   Genes: PP_5100

38. 5'-nucleotidase (IMP), EC 3.1.3.5, 3.1.3.99
   H2O + IMP C10H11N4O8P => Inosine + Phosphate  (cytosol)
   Genes: PP_1620

39. Inosine hydrolase, EC 3.2.2.1, 3.2.2.2, 3.2.2.8
   H2O + Inosine => Hypoxanthine + D-Ribose  (cytosol)
   Genes: PP_2460

40. Hypoxanthine phosphoribosyltransferase (Hypoxanthine), EC 2.4.2.8
   Hypoxanthine + 5-Phospho-alpha-D-ribose 1-diphosphate => IMP C10H11N4O8P + Diphosphate  (cytosol)
   Genes: PP_0747

41. Nucleoside triphosphate tripolyhydrolase
   GTP C10H12N5O14P3 + H2O => Guanosine + Inorganic triphosphate  (cytosol)
   Genes: PP_2102

42. Ribonucleoside-diphosphate reductase (ADP), EC 1.17.4.1
   ADP C10H12N5O10P2 + Reduced thioredoxin => DADP C10H12N5O9P2 + H2O + Oxidized thioredoxin  (cytosol)
   Genes: (PP_0510 and PP_1177 and PP_1179) or (PP_1177 and PP_1179 and PP_5069) or (PP_1177 and PP_1179 and PP_5215)

43. Nucleoside-diphosphate kinase (ATP:dADP), EC 2.7.4.6
   ATP C10H12N5O13P3 + DADP C10H12N5O9P2 <=> ADP C10H12N5O10P2 + DATP C10H12N5O12P3  (cytosol)
   Genes: PP_0849 or PP_1506

44. Nucleoside triphosphate pyrophosphorylase (datp), EC 3.6.1.19, 3.6.1.9
   DATP C10H12N5O12P3 + H2O => DAMP C10H12N5O6P + H+ + Diphosphate  (cytosol)
   Genes: PP_1657

45. 5'-nucleotidase (dAMP), EC 3.1.3.5, 3.1.3.89
   DAMP C10H12N5O6P + H2O => Deoxyadenosine + Phosphate  (cytosol)
   Genes: PP_1620

46. Deoxyadenylate kinase, EC 2.7.4.11, 2.7.4.13, 2.7.4.3
   ATP C10H12N5O13P3 + DAMP C10H12N5O6P <=> ADP C10H12N5O10P2 + DADP C10H12N5O9P2  (cytosol)
   Genes: PP_1506

47. Ribonucleoside-diphosphate reductase (GDP), EC 1.17.4.1
   GDP C10H12N5O11P2 + Reduced thioredoxin => DGDP C10H12N5O10P2 + H2O + Oxidized thioredoxin  (cytosol)
   Genes: (PP_0510 and PP_1177 and PP_1179) or (PP_1177 and PP_1179 and PP_5069) or (PP_1177 and PP_1179 and PP_5215)

48. Nucleoside-diphosphate kinase (ATP:dGDP), EC 2.7.4.6
   ATP C10H12N5O13P3 + DGDP C10H12N5O10P2 <=> ADP C10H12N5O10P2 + DGTP C10H12N5O13P3  (cytosol)
   Genes: PP_0849 or PP_1506

49. Nucleoside triphosphate pyrophosphorylase (dgtp), EC 3.6.1.-, 3.6.1.19, 3.6.1.9
   DGTP C10H12N5O13P3 + H2O => DGMP C10H12N5O7P + H+ + Diphosphate  (cytosol)
   Genes: PP_1657

50. 5'-nucleotidase (dGMP), EC 3.1.3.5, 3.1.3.89
   DGMP C10H12N5O7P + H2O => Deoxyguanosine + Phosphate  (cytosol)
   Genes: PP_1620

51. Deoxyguanylate kinase (dGMP:ATP), EC 2.7.4.12, 2.7.4.13, 2.7.4.8
   ATP C10H12N5O13P3 + DGMP C10H12N5O7P <=> ADP C10H12N5O10P2 + DGDP C10H12N5O10P2  (cytosol)
   Genes: PP_5296

52. Nucleoside triphosphate tripolyhydrolase, EC 3.1.5.1
   DGTP C10H12N5O13P3 + H2O => Deoxyguanosine + Inorganic triphosphate  (cytosol)
   Genes: PP_2102

53. Adenylate kinase, EC 2.7.4.3
   AMP C10H12N5O7P + ATP C10H12N5O13P3 <=> 2 ADP C10H12N5O10P2  (cytosol)
   Genes: PP_1506

54. Adentylate kinase (GTP), EC 2.7.4.10, 2.7.4.4
   AMP C10H12N5O7P + GTP C10H12N5O14P3 <=> ADP C10H12N5O10P2 + GDP C10H12N5O11P2  (cytosol)
   Genes: PP_1506

55. Adenylate cyclase, EC 4.6.1.1
   ATP C10H12N5O13P3 => CAMP C10H11N5O6P + Diphosphate  (cytosol)
   Genes: PP_5222

56. ADPribose diphosphatase, EC 3.6.1.13
   ADPribose C15H21N5O14P2 + H2O => AMP C10H12N5O7P + 2 H+ + Alpha-D-Ribose 5-phosphate  (cytosol)
   Genes: PP_0260 or PP_4919

57. Cytidylate kinase (CMP), EC 2.7.4.14, 2.7.4.25
   ATP C10H12N5O13P3 + CMP C9H12N3O8P <=> ADP C10H12N5O10P2 + CDP C9H12N3O11P2  (cytosol)
   Genes: PP_1771

58. Nucleoside-diphosphate kinase (ATP:CDP), EC 2.7.4.6
   ATP C10H12N5O13P3 + CDP C9H12N3O11P2 <=> ADP C10H12N5O10P2 + CTP C9H12N3O14P3  (cytosol)
   Genes: PP_0849 or PP_1506

59. Nucleoside-triphosphatase (CTP), EC 3.6.1.15, 3.6.1.5
   CTP C9H12N3O14P3 + H2O => CDP C9H12N3O11P2 + H+ + Phosphate  (cytosol)
   Genes: PP_4903

60. Ribonucleoside-diphosphate reductase (CDP), EC 1.17.4.1
   CDP C9H12N3O11P2 + Reduced thioredoxin => DCDP C9H12N3O10P2 + H2O + Oxidized thioredoxin  (cytosol)
   Genes: (PP_0510 and PP_1177 and PP_1179) or (PP_1177 and PP_1179 and PP_5069) or (PP_1177 and PP_1179 and PP_5215)

61. Cytidylate kinase (dCMP), EC 2.7.4.13, 2.7.4.14, 2.7.4.25
   ATP C10H12N5O13P3 + DCMP C9H12N3O7P <=> ADP C10H12N5O10P2 + DCDP C9H12N3O10P2  (cytosol)
   Genes: PP_1771

62. Nucleoside-diphosphate kinase (ATP:dCDP), EC 2.7.4.6
   ATP C10H12N5O13P3 + DCDP C9H12N3O10P2 <=> ADP C10H12N5O10P2 + DCTP C9H12N3O13P3  (cytosol)
   Genes: PP_0849 or PP_1506

63. Nucleoside triphosphate pyrophosphorylase (dctp), EC 3.6.1.12, 3.6.1.65, 3.6.1.9
   DCTP C9H12N3O13P3 + H2O => DCMP C9H12N3O7P + H+ + Diphosphate  (cytosol)
   Genes: PP_1657

64. 5'-nucleotidase (dCMP), EC 3.1.3.5, 3.1.3.89
   DCMP C9H12N3O7P + H2O => Deoxycytidine + Phosphate  (cytosol)
   Genes: PP_1620

65. Nucleoside triphosphate pyrophosphorylase (ctp), EC 3.6.1.65, 3.6.1.8, 3.6.1.9
   CTP C9H12N3O14P3 + H2O => CMP C9H12N3O8P + H+ + Diphosphate  (cytosol)
   Genes: PP_1657

66. 5'-nucleotidase (CMP), EC 3.1.3.5, 3.1.3.91
   CMP C9H12N3O8P + H2O => Cytidine + Phosphate  (cytosol)
   Genes: PP_1620

67. Nucleoside-diphosphate kinase (ATP:UDP), EC 2.7.4.6
   ATP C10H12N5O13P3 + UDP C9H11N2O12P2 <=> ADP C10H12N5O10P2 + UTP C9H11N2O15P3  (cytosol)
   Genes: PP_0849 or PP_1506

68. Nucleoside triphosphate pyrophosphorylase (utp), EC 3.6.1.8, 3.6.1.9
   H2O + UTP C9H11N2O15P3 => H+ + Diphosphate + UMP C9H11N2O9P  (cytosol)
   Genes: PP_0936 or PP_1657

69. 5'-nucleotidase (UMP), EC 3.1.3.5
   H2O + UMP C9H11N2O9P => Phosphate + Uridine  (cytosol)
   Genes: PP_1620

70. Pyrimidine-nucleoside phosphorylase (uracil), EC 2.4.2.2, 2.4.2.3
   Phosphate + Uridine <=> Alpha-D-Ribose 1-phosphate + Uracil  (cytosol)

71. Uracil phosphoribosyltransferase, EC 2.4.2.9
   5-Phospho-alpha-D-ribose 1-diphosphate + Uracil => Diphosphate + UMP C9H11N2O9P  (cytosol)
   Genes: PP_0746 or PP_4997

72. UMP kinase, EC 2.7.4.14, 2.7.4.22, 2.7.4.4
   ATP C10H12N5O13P3 + UMP C9H11N2O9P <=> ADP C10H12N5O10P2 + UDP C9H11N2O12P2  (cytosol)
   Genes: PP_1593 or PP_1771

73. Ribonucleoside-diphosphate reductase (UDP), EC 1.17.4.1
   Reduced thioredoxin + UDP C9H11N2O12P2 => DUDP C9H11N2O11P2 + H2O + Oxidized thioredoxin  (cytosol)
   Genes: (PP_0510 and PP_1177 and PP_1179) or (PP_1177 and PP_1179 and PP_5069) or (PP_1177 and PP_1179 and PP_5215)

74. Nucleoside-diphosphate kinase (ATP:dUDP), EC 2.7.4.6
   ATP C10H12N5O13P3 + DUDP C9H11N2O11P2 <=> ADP C10H12N5O10P2 + DUTP C9H11N2O14P3  (cytosol)
   Genes: PP_0849 or PP_1506

75. DUTP diphosphatase, EC 3.6.1.-, 3.6.1.23, 3.6.1.9
   DUTP C9H11N2O14P3 + H2O => DUMP C9H11N2O8P + H+ + Diphosphate  (cytosol)
   Genes: PP_5286

76. 5'-nucleotidase (dUMP), EC 3.1.3.5, 3.1.3.89
   DUMP C9H11N2O8P + H2O => Deoxyuridine + Phosphate  (cytosol)
   Genes: PP_1620

77. Thymidylate synthase, EC 2.1.1.45
   DUMP C9H11N2O8P + 5,10-Methylenetetrahydrofolate => 7,8-Dihydrofolate + DTMP C10H13N2O8P  (cytosol)
   Genes: PP_5141

78. 5'-nucleotidase (dTMP), EC 3.1.3.35, 3.1.3.5, 3.1.3.89
   DTMP C10H13N2O8P + H2O => Phosphate + Thymidine C10H14N2O5  (cytosol)
   Genes: PP_1620

79. DTMP kinase, EC 2.7.4.12, 2.7.4.13, 2.7.4.9
   ATP C10H12N5O13P3 + DTMP C10H13N2O8P <=> ADP C10H12N5O10P2 + DTDP C10H13N2O11P2  (cytosol)

80. Nucleoside-diphosphate kinase (ATP:dTDP), EC 2.7.4.6
   ATP C10H12N5O13P3 + DTDP C10H13N2O11P2 <=> ADP C10H12N5O10P2 + DTTP C10H13N2O14P3  (cytosol)
   Genes: PP_0849 or PP_1506

81. Nucleoside triphosphate pyrophosphorylase (dttp), EC 3.6.1.19, 3.6.1.9
   DTTP C10H13N2O14P3 + H2O => DTMP C10H13N2O8P + H+ + Diphosphate  (cytosol)
   Genes: PP_0936 or PP_1657

82. Uridylate kinase (dUMP), EC 2.7.4.13, 2.7.4.4, 2.7.4.9
   ATP C10H12N5O13P3 + DUMP C9H11N2O8P <=> ADP C10H12N5O10P2 + DUDP C9H11N2O11P2  (cytosol)
   Genes: PP_1593

Genes: PP_4779, PP_1496, PP_3279, PP_1771, PP_5296, PP_0129, PP_0165, PP_1494, PP_3581, PP_4405, PP_4670, PP_4281, PP_0747, PP_2460, PP_0849, PP_1506, PP_4810, PP_1620, PP_1414, PP_4903, PP_4639, PP_4893, PP_1657, PP_5100, PP_0936, PP_2102, PP_0914, PP_1144, PP_1761, PP_3435, PP_0510, PP_1177, PP_1179, PP_5069, PP_5215, PP_5141, PP_1593, PP_0746, PP_4997, PP_5256, PP_5222, PP_0260, PP_4919, PP_4266, PP_5286